terpenoid backbone biosynthesis, MEP/DOXP pathway in an organism or community that the file does not name
Subsystem of Model Exported from COBRA Toolbox (emilpaulitz/PCM), a genome-scale metabolic model of an organism or community that the file does not name. It holds 6 reactions and 4 genes.

- NADP+ + 2-C-Methyl-D-erythritol_4-phosphate ⇌ NADPH + H+, proton + 1-Deoxy-D-xylulose_5-phosphate in the chloroplast. 1-deoxy-D-xylulose-5-phosphate_isomeroreductase (EC 1.1.1.267), encoded by lcl_JACBKZ010000001.1_prot_KAF5961911.1_2995.
- Pyruvate + H+, proton + Glyceraldehyde 3-phosphate → CO2, carbon dioxide + 1-Deoxy-D-xylulose_5-phosphate in the chloroplast. 1-deoxy-D-xylulose-5-phosphate_synthase (EC 2.2.1.7), encoded by HYC85_005054 or lcl_JACBKZ010000005.1_prot_KAF5951026.1_1790.
- Cytidine triphosphate + H+, proton + 2-C-Methyl-D-erythritol_4-phosphate ⇌ Diphosphate, Pyrophosphate + 4-Cytidine_5-diphospho-2-C-methyl-D-erythritol in the chloroplast. 2-C-methyl-D-erythritol 4-phosphate cytidylyltransferase (EC 2.7.7.60), encoded by HYC85_010045.
- Adenosine 5-triphosphate + 4-Cytidine_5-diphospho-2-C-methyl-D-erythritol → Adenosine 5-diphosphate + H+, proton + 2-Phospho-4-cytidine_5-diphospho-2-C-methyl-D-erythritol in the chloroplast. CDP-ME_kinase (EC 2.7.1.148), no gene assigned.
- H+, proton + 2 Reduced ferredoxin + 2-C-Methyl-D-erythritol 2 4-cyclodiphosphate → H2O, water + 2 Oxidized ferredoxin + [PR0101] 1-Hydroxy-2-methyl-2-butenyl_4-diphosphate in the chloroplast. (E)-4-hydroxy-3-methylbut-2-enyl-diphosphate synthase (EC 1.17.7.1), no gene assigned.
- [PR0101] Isopentenyl_diphosphate + Dimethylallyl_diphosphate → Diphosphate, Pyrophosphate + Geranyl_diphosphate in the chloroplast. dimethylallyltranstransferase_d0 (EC 2.5.1.1), no gene assigned.

Genes: HYC85_005054, lcl_JACBKZ010000005.1_prot_KAF5951026.1_1790, lcl_JACBKZ010000001.1_prot_KAF5961911.1_2995, HYC85_010045